One subsystem of Path2Models BMID000000142298, a genome-scale metabolic model of Bordetella bronchiseptica (strain MO149): 25 reactions and 18 genes.
The model assigns no subsystems; reactions are grouped by the KEGG pathway of their KEGG reaction, so a group may be only a fragment of its pathway. Arrows are two-way because the pipeline did not curate directions.

1. 5,10-Methylenetetrahydrofolate:dUMP C-methyltransferase, EC 2.1.1.45
   (6R)-5,10-methylenetetrahydrofolate + dUMP <-> dTMP + dihydrofolate(2-)  (intracellular)
   Genes: BN115_0841

2. 5,6,7,8-tetrahydrofolate:NAD+ oxidoreductase, EC 1.5.1.3
   H(+) + NADH(2-) + dihydrofolate(2-) <-> (6S)-5,6,7,8-tetrahydrofolate + NAD(+)  (intracellular)
   Genes: BN115_0840

3. dihydrofolate:NAD+ oxidoreductase, EC 1.5.1.3
   H(+) + NADH(2-) + folate <-> dihydrofolate(2-) + NAD(+)  (intracellular)
   Genes: BN115_0840

4. 5,6,7,8-tetrahydrofolate:NADP+ oxidoreductase, EC 1.5.1.3
   H(+) + dihydrofolate(2-) + NADPH <-> NADP(+) + (6S)-5,6,7,8-tetrahydrofolate  (intracellular)
   Genes: BN115_0840

5. dihydrofolate:NADP+ oxidoreductase, EC 1.5.1.3
   H(+) + NADPH + folate <-> dihydrofolate(2-) + NADP(+)  (intracellular)
   Genes: BN115_0840

6. 5-methyltetrahydrofolate:NADP+ oxidoreductase, EC 1.5.1.20, 1.7.99.5
   H(+) + (6R)-5,10-methylenetetrahydrofolate + NADPH <-> 5-methyltetrahydrofolate(2-) + NADP(+)  (intracellular)
   Genes: BN115_0188

7. 5-Methyltetrahydrofolate:L-homocysteine S-methyltransferase, EC 2.1.1.13, 2.1.1.14
   L-methionine zwitterion + (6S)-5,6,7,8-tetrahydrofolate <-> homocysteine zwitterion + 5-methyltetrahydrofolate(2-)  (intracellular)
   Genes: BN115_4132 or BN115_2957

8. 5-methyltetrahydrofolate:NAD+ oxidoreductase, EC 1.5.1.20
   H(+) + NADH(2-) + (6R)-5,10-methylenetetrahydrofolate <-> 5-methyltetrahydrofolate(2-) + NAD(+)  (intracellular)
   Genes: BN115_0188

9. 5-methyltetrahydrofolate:ferredoxin oxidoreductase, EC 1.5.7.1
   2 H(+) + 2 reduced ferredoxin + (6R)-5,10-methylenetetrahydrofolate <-> 2 oxidized ferredoxin + 5-methyltetrahydrofolate(2-)  (intracellular)
   Genes: BN115_0188

10. 5,6,7,8-tetrahydrofolate:NAD+ oxidoreductase, EC 1.5.1.3
   2 H(+) + 2 NADH(2-) + folate <-> (6S)-5,6,7,8-tetrahydrofolate + 2 NAD(+)  (intracellular)
   Genes: BN115_0840

11. 5,10-methylenetetrahydrofolate:NAD+ oxidoreductase, EC 1.5.1.15, 1.5.1.5
   (6R)-5,10-methylenetetrahydrofolate + NAD(+) <-> NADH(2-) + (6R)-5,10-methenyltetrahydrofolate  (intracellular)
   Genes: BN115_2589 or BN115_3633

12. R04326, EC 2.1.2.2
   H2O + N(1)-(5-phospho-D-ribosyl)glycinamide(1-) + (6R)-5,10-methenyltetrahydrofolate <-> 2 H(+) + N(2)-formyl-N(1)-(5-phospho-D-ribosyl)glycinamide(2-) + (6S)-5,6,7,8-tetrahydrofolate  (intracellular)
   Genes: BN115_2862 or BN115_4177

13. 10-Formyltetrahydrofolate:5'-phosphoribosylglycinamide formyltransferase, EC 2.1.2.2
   H(+) + N(2)-formyl-N(1)-(5-phospho-D-ribosyl)glycinamide(2-) + (6S)-5,6,7,8-tetrahydrofolate <-> 10-formyltetrahydrofolate(2-) + N(1)-(5-phospho-D-ribosyl)glycinamide(1-)  (intracellular)
   Genes: BN115_2862 or BN115_4177 or BN115_3690

14. 10-Formyltetrahydrofolate:5'-phosphoribosyl-5-amino-4-imidazolecarboxamide formyltransferase, EC 2.1.2.3
   10-formyltetrahydrofolate(2-) + 5-amino-1-(5-phospho-D-ribosyl)imidazole-4-carboxamide(2-) <-> 5-formamido-1-(5-phospho-D-ribosyl)imidazole-4-carboxamide(2-) + (6S)-5,6,7,8-tetrahydrofolate  (intracellular)
   Genes: BN115_3690 or BN115_2862 or BN115_4177

15. 5,10-Methylenetetrahydrofolate:glycine hydroxymethyltransferase, EC 2.1.2.1
   (6R)-5,10-methylenetetrahydrofolate + H2O + glycine <-> L-serine + (6S)-5,6,7,8-tetrahydrofolate  (intracellular)
   Genes: BN115_0682 or BN115_4024 or BN115_0822

16. S-aminomethyldihydrolipoylprotein:(6S)-tetrahydrofolate aminomethyltransferase (ammonia-forming), EC 2.1.2.10
   NH4(+) + dihydrolipoylprotein + (6R)-5,10-methylenetetrahydrofolate <-> (6S)-5,6,7,8-tetrahydrofolate + S(8)-aminomethyldihydrolipoylprotein  (intracellular)
   Genes: BN115_0822 or BN115_0682 or BN115_4024

17. 10-Formyltetrahydrofolate amidohydrolase, EC 3.5.1.10
   H2O + 10-formyltetrahydrofolate(2-) <-> H(+) + formate + (6S)-5,6,7,8-tetrahydrofolate  (intracellular)
   Genes: BN115_3625 or BN115_3734

18. Formate:tetrahydrofolate ligase (ADP-forming), EC 3.5.4.9, 6.3.4.3
   ATP + formate + (6S)-5,6,7,8-tetrahydrofolate <-> 10-formyltetrahydrofolate(2-) + ADP + phosphate  (intracellular)
   Genes: BN115_2862 or BN115_3690 or BN115_4177

19. 5,10-Methenyltetrahydrofolate 5-hydrolase (decyclizing), EC 3.5.4.9, 6.3.4.3
   H2O + (6R)-5,10-methenyltetrahydrofolate <-> H(+) + 10-formyltetrahydrofolate(2-)  (intracellular)
   Genes: BN115_2589 or BN115_3633

20. 10-Formyltetrahydrofolate:L-methionyl-tRNA N-formyltransferase, EC 2.1.2.9
   (6S)-5,6,7,8-tetrahydrofolate + N-formylmethionyl-tRNA(fMet) <-> 10-formyltetrahydrofolate(2-) + Met-tRNA(Met)  (intracellular)
   Genes: BN115_0233

21. 5,6,7,8-tetrahydrofolate:NADP+ oxidoreductase, EC 1.5.1.3
   2 H(+) + 2 NADPH + folate <-> 2 NADP(+) + (6S)-5,6,7,8-tetrahydrofolate  (intracellular)
   Genes: BN115_0840

22. 5,10-methylenetetrahydrofolate:NADP+ oxidoreductase, EC 1.5.1.5
   (6R)-5,10-methylenetetrahydrofolate + NADP(+) <-> (6R)-5,10-methenyltetrahydrofolate + NADPH  (intracellular)
   Genes: BN115_2589 or BN115_3633

23. S-Aminomethyldihydrolipoylprotein:(6S)-tetrahydrofolate aminomethyltransferase (ammonia-forming), EC 2.1.2.10
   H2O + (6R)-5,10-methenyltetrahydrofolate <-> H(+) + 5-Formyltetrahydrofolate  (intracellular)
   Genes: BN115_0822

24. 5-Formiminotetrahydrofolate:L-glutamate N-formiminotransferase, EC 2.1.2.5, 4.3.1.4
   L-glutamate + 5-formimidoyltetrahydrofolate(2-) <-> N-formimidoyl-L-glutamate(1-) + (6S)-5,6,7,8-tetrahydrofolate  (intracellular)
   Genes: BN115_0613 or BN115_2478

25. 5,10-Methylenetetrahydrofolate:D-alanine 2-hydroxymethyltransferase, EC 2.1.2.7
   D-alanine zwitterion + (6R)-5,10-methylenetetrahydrofolate + H2O <-> 2-methylserine zwitterion + (6S)-5,6,7,8-tetrahydrofolate  (intracellular)
   Genes: BN115_0682 or BN115_0822 or BN115_4024

Subsystem: One carbon pool by folate